SRR9220161.asm1 (Gibbons-Lab/2021_microbiome_course_data): Carbohydrates and related molecules
Organism: an organism or community that the file does not name
17 reactions and 14 genes.
The model file names no subsystems; reactions are grouped by the subsystem or pathway that their identifiers have in BiGG, VMH, KEGG or MetaCyc, so a group may be only a fragment of its pathway.

1. Aldehyde dehydrogenase  propanal  NAD
   H2O + NAD+ + Propanal => 2 H+ + NADH + Propionate (n-C3:0)  (cytosol)
   Genes: k141_98_51

2. Aldehyde dehydrogenase  aminoacetaldehyde  NAD
   Aminoacetaldehyde C2H5NO + H2O + NAD+ => Glycine + 2 H+ + NADH  (cytosol)
   Genes: k141_98_51

3. Aldehyde dehydrogenase  pentanal  NAD, EC 1.2.1.19, 1.2.1.24, 1.2.1.3
   H2O + NAD+ + Pentanal => 2 H+ + NADH + Pentanoate  (cytosol)
   Genes: k141_98_51

4. Aldehyde dehydrogenase  hexanal  NAD, EC 1.2.1.3, 1.2.1.36, 1.2.1.48, 1.2.1.5
   H2O + Hexanal + NAD+ => 2 H+ + Hexanoate (n-C6:0) + NADH  (cytosol)
   Genes: k141_98_51

5. Arabinose reductase, EC 1.1.1.2, 1.1.1.21
   L-Arabinose + H+ + NADPH <=> L Arabinitol + NADP+  (cytosol)
   Genes: k141_114_24

6. Beta glucosidase  cellobiose, EC 3.2.1.21, 3.2.1.74
   Cellobiose + H2O => 2 D-Glucose  (extracellular space)
   Genes: k141_56_55 or k141_62_24

7. Beta glucosidase  methyl alpha D glucoside, EC 3.2.1.21
   H2O + Alpha Methyl D glucoside => D-Glucose + Methanol  (extracellular space)
   Genes: k141_56_55

8. Beta glucosidase, EC 3.2.1.21
   H2O + Beta Methylglucoside => D-Glucose + Methanol  (extracellular space)
   Genes: k141_56_55

9. Galactarate dehydratase, EC 4.2.1.42
   D Galactarate => 5 Dehydro 4 deoxy D glucarate + H2O  (cytosol)
   Genes: k141_86_30

10. 5 dehydro 4 deoxyglucarate aldolase, EC 4.1.2.20
   5 Dehydro 4 deoxy D glucarate => 2 Hydroxy 3 oxopropanoate + Pyruvate  (cytosol)

11. 2 hydroxy 3 oxopropionate reductase  NAD, EC 1.1.1.60
   (R)-Glycerate + NAD+ <=> 2 Hydroxy 3 oxopropanoate + H+ + NADH  (cytosol)
   Genes: k141_86_27

12. Glucarate dehydratase, EC 4.2.1.40
   D-Glucarate => 5 Dehydro 4 deoxy D glucarate + H2O  (cytosol)
   Genes: k141_273_89

13. Glyoxalate carboligase, EC 4.1.1.47
   2 Glyoxylate + H+ => 2 Hydroxy 3 oxopropanoate + CO2  (cytosol)
   Genes: k141_192_5

14. Inositol catabolic reactions  lumped
   2-Inosose + ATP => ADP + Dihydroxyacetone phosphate + 2 H+ + Malonate semialdehyde  (cytosol)
   Genes: k141_86_41

15. B phosphoglucomutase, EC 5.4.2.6
   Beta D glucose 6 phosphate <=> Beta D Glucose 1 phosphate  (cytosol)
   Genes: k141_194_42 or k141_98_63

16. Salicin 6 phosphate glucohydrolase, EC 3.2.1.86
   H2O + Salicin 6-phosphate => 2 Hydroxymethyl phenol + D-Glucose 6-phosphate  (cytosol)
   Genes: k141_51_42 or k141_62_24 or k141_71_24 or (k141_51_42 and k141_62_24)

17. Tartrate decarboxylase, EC 4.1.1.73
   H+ + L-tartrate => CO2 + (R)-Glycerate  (cytosol)
   Genes: k141_51_107

Genes: k141_98_51, k141_114_24, k141_56_55, k141_62_24, k141_86_30, k141_273_89, k141_192_5, k141_86_27, k141_86_41, k141_194_42, k141_98_63, k141_51_42, k141_71_24, k141_51_107